Transport, envelope in Yarrowia lipolytica
Subsystem of v4.1.2 (JBiaggi/GECKO), a genome-scale metabolic model of Yarrowia lipolytica. It holds 4 reactions.

1. 1-phosphatidyl-1D-myo-inositol 4,5-bisphosphate transport, cell envelope-cytoplasm
   1-phosphatidyl-1D-myo-inositol 4,5-bisphosphate [cell envelope] → 1-phosphatidyl-1D-myo-inositol 4,5-bisphosphate [cytoplasm]
   Note: Collapsed lipid metabolism

2. 1-phosphatidyl-1D-myo-inositol 4,5-bisphosphate transport, cell envelope-cytoplasm (reversible)
   1-phosphatidyl-1D-myo-inositol 4,5-bisphosphate [cytoplasm] → 1-phosphatidyl-1D-myo-inositol 4,5-bisphosphate [cell envelope]
   Note: Collapsed lipid metabolism

3. 1-phosphatidyl-1D-myo-inositol 4-phosphate transport, cell envelope-cytoplasm
   1-phosphatidyl-1D-myo-inositol 4-phosphate [cell envelope] → 1-phosphatidyl-1D-myo-inositol 4-phosphate [cytoplasm]
   Note: Collapsed lipid metabolism

4. 1-phosphatidyl-1D-myo-inositol 4-phosphate transport, cell envelope-cytoplasm (reversible)
   1-phosphatidyl-1D-myo-inositol 4-phosphate [cytoplasm] → 1-phosphatidyl-1D-myo-inositol 4-phosphate [cell envelope]
   Note: Collapsed lipid metabolism